ATLASmodel_new (apachecolab/GEM-Generation-Pipeline): Reactions with no subsystem (part 53 of 453)
Organism: an organism or community that the file does not name
133845 reactions.

11434. R6537
   NADPH + H+ + Levopimaric acid <=> NADP+|NADP|Nicotinamideadenine dinucleotide phosphate|beta-Nicotinamideadenine dinucleotide phosphate|TPN|Triphosphopyridinenucleotide| + Dihydroabietic acid

11435. R6538
   NADPH + H+ + Neoabietic acid <=> NADP+|NADP|Nicotinamideadenine dinucleotide phosphate|beta-Nicotinamideadenine dinucleotide phosphate|TPN|Triphosphopyridinenucleotide| + Dihydroabietic acid

11436. R9538
   Oxygen + Dihydroabietic acid <=> Hydrogen peroxide|H2O2|Oxydol| + Levopimaric acid

11437. R8518
   H2O + Oxygen + N-Hydroxy-L-isoleucine <=> Hydrogen peroxide|H2O2|Oxydol| + Hydroxylamine + (S)-3-Methyl-2-oxopentanoic acid

11438. R7541
   H2O + NADP+|NADP|Nicotinamideadenine dinucleotide phosphate|beta-Nicotinamideadenine dinucleotide phosphate|TPN|Triphosphopyridinenucleotide| + N-Hydroxyl-tryptamine <=> NADPH + H+ + Hydroxylamine + Indole-3-acetaldehyde

11439. R7583
   H2O + NADP+|NADP|Nicotinamideadenine dinucleotide phosphate|beta-Nicotinamideadenine dinucleotide phosphate|TPN|Triphosphopyridinenucleotide| + N-Hydroxy-L-tryptophan <=> NADPH + H+ + Hydroxylamine + Indolepyruvate

11440. R7593
   H2O + NADP+|NADP|Nicotinamideadenine dinucleotide phosphate|beta-Nicotinamideadenine dinucleotide phosphate|TPN|Triphosphopyridinenucleotide| + N-Hydroxy-L-isoleucine <=> NADPH + H+ + Hydroxylamine + (S)-3-Methyl-2-oxopentanoic acid

11441. R7682
   H2O + NADP+|NADP|Nicotinamideadenine dinucleotide phosphate|beta-Nicotinamideadenine dinucleotide phosphate|TPN|Triphosphopyridinenucleotide| + N6-Hydroxy-L-lysine <=> NADPH + H+ + Hydroxylamine + L-2-Aminoadipate 6-semialdehyde

11442. R7797
   H2O + NADP+|NADP|Nicotinamideadenine dinucleotide phosphate|beta-Nicotinamideadenine dinucleotide phosphate|TPN|Triphosphopyridinenucleotide| + N-Hydroxy-L-tyrosine <=> NADPH + H+ + Hydroxylamine + 3-(4-Hydroxyphenyl)pyruvate

11443. R6103
   NAD+|NAD|Nicotinamideadenine dinucleotide|DPN|Diphosphopyridinenucleotide|Nadide| + 3-[(4R)-4-Hydroxycyclohexa-1,5-dien-1-yl]-2-oxopropanoate <=> NADH|DPNH|Reducednicotinamide adenine dinucleotide| + H+ + 3-(4-Hydroxyphenyl)pyruvate

11444. R6589
   NADP+|NADP|Nicotinamideadenine dinucleotide phosphate|beta-Nicotinamideadenine dinucleotide phosphate|TPN|Triphosphopyridinenucleotide| + 3-[(4R)-4-Hydroxycyclohexa-1,5-dien-1-yl]-2-oxopropanoate <=> NADPH + H+ + 3-(4-Hydroxyphenyl)pyruvate

11445. R7183
   H2O + NAD+|NAD|Nicotinamideadenine dinucleotide|DPN|Diphosphopyridinenucleotide|Nadide| + alpha-Tubulin <=> NADH|DPNH|Reducednicotinamide adenine dinucleotide| + H+ + 3-(4-Hydroxyphenyl)pyruvate + Peptidyl amide

11446. R7691
   NADPH + Ammonia + H+ + 3-(4-Hydroxyphenyl)pyruvate <=> H2O + NADP+|NADP|Nicotinamideadenine dinucleotide phosphate|beta-Nicotinamideadenine dinucleotide phosphate|TPN|Triphosphopyridinenucleotide| + L-Tyrosine

11447. R1287
   NADPH + H+ + 2-Methoxyestrone <=> NADP+|NADP|Nicotinamideadenine dinucleotide phosphate|beta-Nicotinamideadenine dinucleotide phosphate|TPN|Triphosphopyridinenucleotide| + 2-Methoxy-17beta-estradiol

11448. R17822
   2 NADPH + Oxygen + H+ + 2-Methoxyestradiol-17beta 3-sulfate <=> H2O + 2 NADP+|NADP|Nicotinamideadenine dinucleotide phosphate|beta-Nicotinamideadenine dinucleotide phosphate|TPN|Triphosphopyridinenucleotide| + Sulfate + 2-Methoxy-17beta-estradiol

11449. R18142
   2 NADPH + Oxygen + H+ + 2-Methoxy-estradiol-17beta 3-glucuronide <=> H2O + 2 NADP+|NADP|Nicotinamideadenine dinucleotide phosphate|beta-Nicotinamideadenine dinucleotide phosphate|TPN|Triphosphopyridinenucleotide| + D-Glucuronate + 2-Methoxy-17beta-estradiol

11450. R16892
   H2O + NAD+|NAD|Nicotinamideadenine dinucleotide|DPN|Diphosphopyridinenucleotide|Nadide| + D-Glucuronate <=> NADH|DPNH|Reducednicotinamide adenine dinucleotide| + Oxygen + H+ + D-galacto-Hexodialdose

11451. R12117
   Oxygen + 2,5-Dioxopentanoate + Sulfoquinovose <=> CO2 + Sulfite + Succinate semialdehyde + D-galacto-Hexodialdose

11452. R9999
   H2O + FAD + 4-Guanidinobutanoate <=> Succinate semialdehyde + FADH2 + Guanidine

11453. R10016
   H2O + FAD + Homoarginine <=> FADH2 + L-2-Aminoadipate 6-semialdehyde + Guanidine

11454. R10017
   H2O + FAD + Taurocyamine <=> Sulfoacetaldehyde + FADH2 + Guanidine

11455. R10023
   H2O + FAD + Acetylagmatine <=> FADH2 + N4-Acetylaminobutanal + Guanidine

11456. R10026
   H2O + FAD + Methylguanidine <=> Formaldehyde + FADH2 + Guanidine

11457. R10051
   H2O + FAD + Arcaine <=> FADH2 + 4-Guanidinobutanal + Guanidine

11458. R10052
   H2O + FAD + 3-Guanidinopropanoate <=> 3-Oxopropanoate + FADH2 + Guanidine

11459. R10059
   H2O + FAD + N2-Succinyl-L-arginine <=> FADH2 + N-Succinyl-L-glutamate 5-semialdehyde + Guanidine

11460. R10071
   H2O + FAD + 5-Guanidino-2-oxopentanoate <=> 2,5-Dioxopentanoate + FADH2 + Guanidine

11461. R23177
   S-Adenosyl-L-methionine|S-Adenosylmethionine|AdoMet|SAM| + Guanidine <=> S-Adenosyl-L-homocysteine|S-Adenosylhomocysteine| + H+ + Methylguanidine

11462. R7124
   H2O + NAD+|NAD|Nicotinamideadenine dinucleotide|DPN|Diphosphopyridinenucleotide|Nadide| + Creatine <=> NADH|DPNH|Reducednicotinamide adenine dinucleotide| + Glyoxylate + H+ + Methylguanidine

11463. R7633
   H2O + NADP+|NADP|Nicotinamideadenine dinucleotide phosphate|beta-Nicotinamideadenine dinucleotide phosphate|TPN|Triphosphopyridinenucleotide| + Creatine <=> NADPH + Glyoxylate + H+ + Methylguanidine

11464. R8589
   H2O + Oxygen + Creatine <=> Hydrogen peroxide|H2O2|Oxydol| + Glyoxylate + Methylguanidine

11465. R8853
   H2O + Oxygen + N(omega)-Methyl-L-arginine <=> Hydrogen peroxide|H2O2|Oxydol| + L-Glutamate 5-semialdehyde + Methylguanidine

11466. R8161
   NADP+|NADP|Nicotinamideadenine dinucleotide phosphate|beta-Nicotinamideadenine dinucleotide phosphate|TPN|Triphosphopyridinenucleotide| + L-Glutamate + L-Glutamate 5-semialdehyde <=> NADPH + L-Glutamine + H+ + 4,5-Dioxopentanoate

11467. R7142
   NADH|DPNH|Reducednicotinamide adenine dinucleotide| + Ammonia + H+ + 4,5-Dioxopentanoate <=> H2O + NAD+|NAD|Nicotinamideadenine dinucleotide|DPN|Diphosphopyridinenucleotide|Nadide| + 5-Aminolevulinate

11468. R6059
   NADH|DPNH|Reducednicotinamide adenine dinucleotide| + H+ + Cinnamyl acetate <=> NAD+|NAD|Nicotinamideadenine dinucleotide|DPN|Diphosphopyridinenucleotide|Nadide| + 3-Phenylpropyl acetate

11469. R6531
   NADPH + H+ + Cinnamyl acetate <=> NADP+|NADP|Nicotinamideadenine dinucleotide phosphate|beta-Nicotinamideadenine dinucleotide phosphate|TPN|Triphosphopyridinenucleotide| + 3-Phenylpropyl acetate

11470. R9531
   Oxygen + 3-Phenylpropyl acetate <=> Hydrogen peroxide|H2O2|Oxydol| + Cinnamyl acetate

11471. R13475
   NADPH + Oxygen + H+ + Cinnamyl acetate <=> H2O + NADP+|NADP|Nicotinamideadenine dinucleotide phosphate|beta-Nicotinamideadenine dinucleotide phosphate|TPN|Triphosphopyridinenucleotide| + Coumaryl acetate

11472. R15652
   NADH|DPNH|Reducednicotinamide adenine dinucleotide| + Oxygen + H+ + Cinnamyl acetate <=> H2O + NAD+|NAD|Nicotinamideadenine dinucleotide|DPN|Diphosphopyridinenucleotide|Nadide| + Coumaryl acetate

11473. R18894
   2 NADPH + Oxygen + H+ + Coumaryl acetate <=> H2O + 2 NADP+|NADP|Nicotinamideadenine dinucleotide phosphate|beta-Nicotinamideadenine dinucleotide phosphate|TPN|Triphosphopyridinenucleotide| + Acetate + 4-Coumaryl alcohol

11474. R14700
   H2O + NADP+|NADP|Nicotinamideadenine dinucleotide phosphate|beta-Nicotinamideadenine dinucleotide phosphate|TPN|Triphosphopyridinenucleotide| + Caffeyl alcohol <=> NADPH + Oxygen + H+ + 4-Coumaryl alcohol

11475. R14807
   H2O + NADP+|NADP|Nicotinamideadenine dinucleotide phosphate|beta-Nicotinamideadenine dinucleotide phosphate|TPN|Triphosphopyridinenucleotide| + 4-Coumaryl alcohol <=> NADPH + Oxygen + H+ + Cinnamyl alcohol

11476. R11105
   Oxygen + Cinnamyl alcohol <=> Aromatic aldehyde + Glycolaldehyde

11477. R10569
   Hydrogen peroxide|H2O2|Oxydol| + Benzyl alcohol <=> 2 H2O + Aromatic aldehyde

11478. R11024
   Oxygen + Triphenylethylene <=> Aromatic aldehyde + Benzophenone

11479. R11027
   Oxygen + trans,trans-1,4-Diphenyl-1,3-butadiene <=> Aromatic aldehyde + Cinnamaldehyde

11480. R11080
   Oxygen + trans-Cinnamate <=> Glyoxylate + Aromatic aldehyde

11481. R11102
   Oxygen + 2-Hydroxy-3-phenylpropenoate <=> Aromatic aldehyde + Oxalate

11482. R11166
   NADH|DPNH|Reducednicotinamide adenine dinucleotide| + Oxygen + H+ + Phentermine <=> H2O + NAD+|NAD|Nicotinamideadenine dinucleotide|DPN|Diphosphopyridinenucleotide|Nadide| + Aromatic aldehyde + Isopropylamine

11483. R11247
   NADH|DPNH|Reducednicotinamide adenine dinucleotide| + Oxygen + H+ + Benzylsuccinate <=> H2O + NAD+|NAD|Nicotinamideadenine dinucleotide|DPN|Diphosphopyridinenucleotide|Nadide| + Succinate + Aromatic aldehyde

11484. R11553
   NADH|DPNH|Reducednicotinamide adenine dinucleotide| + Oxygen + H+ + 2-Benzylmalic acid <=> H2O + NAD+|NAD|Nicotinamideadenine dinucleotide|DPN|Diphosphopyridinenucleotide|Nadide| + (S)-Malate + Aromatic aldehyde

11485. R11147
   NADH|DPNH|Reducednicotinamide adenine dinucleotide| + Oxygen + H+ + L-threo-3-Methylmalate <=> H2O + NAD+|NAD|Nicotinamideadenine dinucleotide|DPN|Diphosphopyridinenucleotide|Nadide| + Formaldehyde + (S)-Malate

11486. R11467
   NADH|DPNH|Reducednicotinamide adenine dinucleotide| + Oxygen + H+ + (R)-(Homo)2-citrate <=> H2O + NAD+|NAD|Nicotinamideadenine dinucleotide|DPN|Diphosphopyridinenucleotide|Nadide| + (S)-Malate + Succinate semialdehyde

11487. R11468
   NADH|DPNH|Reducednicotinamide adenine dinucleotide| + Oxygen + H+ + (-)-threo-Iso(homo)2-citrate <=> H2O + NAD+|NAD|Nicotinamideadenine dinucleotide|DPN|Diphosphopyridinenucleotide|Nadide| + (S)-Malate + Succinate semialdehyde

11488. R11469
   NADH|DPNH|Reducednicotinamide adenine dinucleotide| + Oxygen + H+ + (R)-(Homo)3-citrate <=> H2O + NAD+|NAD|Nicotinamideadenine dinucleotide|DPN|Diphosphopyridinenucleotide|Nadide| + (S)-Malate + 5-Oxopentanoate

11489. R11470
   NADH|DPNH|Reducednicotinamide adenine dinucleotide| + Oxygen + H+ + (-)-threo-Iso(homo)3-citrate <=> H2O + NAD+|NAD|Nicotinamideadenine dinucleotide|DPN|Diphosphopyridinenucleotide|Nadide| + (S)-Malate + 5-Oxopentanoate

11490. R11554
   NADH|DPNH|Reducednicotinamide adenine dinucleotide| + Oxygen + H+ + 3-Benzylmalic acid <=> H2O + NAD+|NAD|Nicotinamideadenine dinucleotide|DPN|Diphosphopyridinenucleotide|Nadide| + (S)-Malate + Aromatic aldehyde

11491. R11584
   NADH|DPNH|Reducednicotinamide adenine dinucleotide| + Oxygen + H+ + Isocitrate <=> H2O + NAD+|NAD|Nicotinamideadenine dinucleotide|DPN|Diphosphopyridinenucleotide|Nadide| + Glyoxylate + (S)-Malate

11492. R11618
   NADH|DPNH|Reducednicotinamide adenine dinucleotide| + Oxygen + H+ + Citramalate <=> H2O + NAD+|NAD|Nicotinamideadenine dinucleotide|DPN|Diphosphopyridinenucleotide|Nadide| + Formaldehyde + (S)-Malate

11493. R11637
   NADH|DPNH|Reducednicotinamide adenine dinucleotide| + Oxygen + H+ + (R)-2-Hydroxybutane-1,2,4-tricarboxylate <=> H2O + NAD+|NAD|Nicotinamideadenine dinucleotide|DPN|Diphosphopyridinenucleotide|Nadide| + (S)-Malate + 3-Oxopropanoate

11494. R11649
   NADH|DPNH|Reducednicotinamide adenine dinucleotide| + Oxygen + H+ + 3-Ethylmalate <=> H2O + NAD+|NAD|Nicotinamideadenine dinucleotide|DPN|Diphosphopyridinenucleotide|Nadide| + Acetaldehyde + (S)-Malate

11495. R11652
   NADH|DPNH|Reducednicotinamide adenine dinucleotide| + Oxygen + H+ + 3-Propylmalate <=> H2O + NAD+|NAD|Nicotinamideadenine dinucleotide|DPN|Diphosphopyridinenucleotide|Nadide| + (S)-Malate + Propanal

11496. R11659
   NADH|DPNH|Reducednicotinamide adenine dinucleotide| + Oxygen + H+ + 2-Methylcitrate <=> H2O + NAD+|NAD|Nicotinamideadenine dinucleotide|DPN|Diphosphopyridinenucleotide|Nadide| + Pyruvate + (S)-Malate

11497. R11665
   NADH|DPNH|Reducednicotinamide adenine dinucleotide| + Oxygen + H+ + (R)-2-Ethylmalate <=> H2O + NAD+|NAD|Nicotinamideadenine dinucleotide|DPN|Diphosphopyridinenucleotide|Nadide| + Acetaldehyde + (S)-Malate

11498. R11669
   NADH|DPNH|Reducednicotinamide adenine dinucleotide| + Oxygen + H+ + alpha-Isopropylmalate <=> H2O + NAD+|NAD|Nicotinamideadenine dinucleotide|DPN|Diphosphopyridinenucleotide|Nadide| + (S)-Malate + Acetone

11499. R11687
   NADH|DPNH|Reducednicotinamide adenine dinucleotide| + Oxygen + H+ + (R)-2-(n-Propyl)-malate <=> H2O + NAD+|NAD|Nicotinamideadenine dinucleotide|DPN|Diphosphopyridinenucleotide|Nadide| + (S)-Malate + Propanal

11500. R11709
   NADH|DPNH|Reducednicotinamide adenine dinucleotide| + Oxygen + H+ + (2R,3S)-3-Isopropylmalate <=> H2O + NAD+|NAD|Nicotinamideadenine dinucleotide|DPN|Diphosphopyridinenucleotide|Nadide| + (S)-Malate + Acetone

11501. R11732
   NADH|DPNH|Reducednicotinamide adenine dinucleotide| + Oxygen + H+ + Homoisocitrate <=> H2O + NAD+|NAD|Nicotinamideadenine dinucleotide|DPN|Diphosphopyridinenucleotide|Nadide| + (S)-Malate + 3-Oxopropanoate

11502. R11741
   NADH|DPNH|Reducednicotinamide adenine dinucleotide| + Oxygen + H+ + Fe(III)dicitrate <=> H2O + NAD+|NAD|Nicotinamideadenine dinucleotide|DPN|Diphosphopyridinenucleotide|Nadide| + Glyoxylate + (S)-Malate + Citrate

11503. R11925
   Oxygen + 4-Hydroxy-2-oxoglutarate + Alkanesulfonate <=> CO2 + Aldehyde + Sulfite + (S)-Malate

11504. R11991
   Oxygen + 4-Hydroxy-2-oxoglutarate + L-Homocysteic acid <=> CO2 + Sulfite + (S)-Malate + L-Aspartate 4-semialdehyde

11505. R12057
   Oxygen + 4-Hydroxy-2-oxoglutarate + (R)-2,3-Dihydroxypropane-1-sulfonate <=> CO2 + Sulfite + (S)-Malate + D-Glyceraldehyde

11506. R12123
   Oxygen + 4-Hydroxy-2-oxoglutarate + Sulfoquinovose <=> CO2 + Sulfite + (S)-Malate + D-galacto-Hexodialdose

11507. R12189
   Oxygen + Taurine + 4-Hydroxy-2-oxoglutarate <=> CO2 + Sulfite + (S)-Malate + Aminoacetaldehyde

11508. R12255
   Oxygen + L-Cysteate + 4-Hydroxy-2-oxoglutarate <=> CO2 + Sulfite + (S)-Malate + 2-Aminomalonate semialdehyde

11509. R12387
   Oxygen + 4-Hydroxy-2-oxoglutarate + 3-Aminopropanesulfonate <=> CO2 + Sulfite + (S)-Malate + 3-Aminopropanal

11510. R12453
   Oxygen + 4-Hydroxy-2-oxoglutarate + 2-Hydroxyethanesulfonate <=> CO2 + Sulfite + (S)-Malate + Glycolaldehyde

11511. R14109
   NADPH + Oxygen + H+ + (S)-Malate <=> H2O + NADP+|NADP|Nicotinamideadenine dinucleotide phosphate|beta-Nicotinamideadenine dinucleotide phosphate|TPN|Triphosphopyridinenucleotide| + meso-Tartaric acid

11512. R16524
   NADH|DPNH|Reducednicotinamide adenine dinucleotide| + Oxygen + H+ + (S)-Malate <=> H2O + NAD+|NAD|Nicotinamideadenine dinucleotide|DPN|Diphosphopyridinenucleotide|Nadide| + meso-Tartaric acid

11513. R6060
   NADH|DPNH|Reducednicotinamide adenine dinucleotide| + H+ + 2-Methylfumaryl-CoA <=> NAD+|NAD|Nicotinamideadenine dinucleotide|DPN|Diphosphopyridinenucleotide|Nadide| + (2S)-Methylsuccinyl-CoA

11514. R6554
   NADPH + H+ + 2-Methylfumaryl-CoA <=> NADP+|NADP|Nicotinamideadenine dinucleotide phosphate|beta-Nicotinamideadenine dinucleotide phosphate|TPN|Triphosphopyridinenucleotide| + (2S)-Methylsuccinyl-CoA

11515. R9545
   Oxygen + (2S)-Methylsuccinyl-CoA <=> Hydrogen peroxide|H2O2|Oxydol| + 2-Methylfumaryl-CoA

11516. R8524
   H2O + Oxygen + 4-Dimethylallyl-L-abrine <=> Hydrogen peroxide|H2O2|Oxydol| + Formaldehyde + 4-(3-Methylbut-2-enyl)-L-tryptophan

11517. R8525
   H2O + Oxygen + L-beta-Phenylalanine <=> Ammonia + Hydrogen peroxide|H2O2|Oxydol| + 3-Oxo-3-phenylpropanoate

11518. R8528
   H2O + Oxygen + 6-Phospho-D-glucosaminate <=> Ammonia + Hydrogen peroxide|H2O2|Oxydol| + 6-Phospho-2-dehydro-D-gluconate

11519. R7041
   NADH|DPNH|Reducednicotinamide adenine dinucleotide| + Ammonia + H+ + 6-Phospho-2-dehydro-D-gluconate <=> H2O + NAD+|NAD|Nicotinamideadenine dinucleotide|DPN|Diphosphopyridinenucleotide|Nadide| + 6-Phospho-D-glucosaminate

11520. R7601
   NADPH + Ammonia + H+ + 6-Phospho-2-dehydro-D-gluconate <=> H2O + NADP+|NADP|Nicotinamideadenine dinucleotide phosphate|beta-Nicotinamideadenine dinucleotide phosphate|TPN|Triphosphopyridinenucleotide| + 6-Phospho-D-glucosaminate

11521. R27617
   D-Glyceraldehyde 3-phosphate + 6-Phospho-D-glucosaminate <=> 5-Phosphoribosylamine + 4-Phospho-D-erythronate

11522. R27634
   D-Glyceraldehyde + 6-Phospho-D-glucosaminate <=> Threonate + 5-Phosphoribosylamine

11523. R11871
   Oxygen + 2-Dehydro-D-xylonate + Sulfoacetate <=> CO2 + Glyoxylate + Sulfite + Threonate

11524. R11937
   Oxygen + 2-Dehydro-D-xylonate + Alkanesulfonate <=> CO2 + Aldehyde + Sulfite + Threonate

11525. R12003
   Oxygen + 2-Dehydro-D-xylonate + L-Homocysteic acid <=> CO2 + Sulfite + L-Aspartate 4-semialdehyde + Threonate

11526. R12069
   Oxygen + 2-Dehydro-D-xylonate + (R)-2,3-Dihydroxypropane-1-sulfonate <=> CO2 + Sulfite + D-Glyceraldehyde + Threonate

11527. R12135
   Oxygen + 2-Dehydro-D-xylonate + Sulfoquinovose <=> CO2 + Sulfite + Threonate + D-galacto-Hexodialdose

11528. R12201
   Oxygen + Taurine + 2-Dehydro-D-xylonate <=> CO2 + Sulfite + Threonate + Aminoacetaldehyde

11529. R12267
   Oxygen + L-Cysteate + 2-Dehydro-D-xylonate <=> CO2 + Sulfite + Threonate + 2-Aminomalonate semialdehyde

11530. R12399
   Oxygen + 2-Dehydro-D-xylonate + 3-Aminopropanesulfonate <=> CO2 + Sulfite + Threonate + 3-Aminopropanal

11531. R12465
   Oxygen + 2-Dehydro-D-xylonate + 2-Hydroxyethanesulfonate <=> CO2 + Sulfite + Glycolaldehyde + Threonate

11532. R17094
   NADPH + Oxygen + H+ + 2-Dehydro-D-xylonate <=> H2O + NADP+|NADP|Nicotinamideadenine dinucleotide phosphate|beta-Nicotinamideadenine dinucleotide phosphate|TPN|Triphosphopyridinenucleotide| + CO2 + Threonate

11533. R17211
   NADH|DPNH|Reducednicotinamide adenine dinucleotide| + Oxygen + H+ + 2-Dehydro-D-xylonate <=> H2O + NAD+|NAD|Nicotinamideadenine dinucleotide|DPN|Diphosphopyridinenucleotide|Nadide| + CO2 + Threonate

11534. R19294
   2 NADPH + Oxygen + H+ + 2-Dehydro-D-xylonate <=> H2O + 2 NADP+|NADP|Nicotinamideadenine dinucleotide phosphate|beta-Nicotinamideadenine dinucleotide phosphate|TPN|Triphosphopyridinenucleotide| + Formate + Threonate

11535. R19504
   2 NADPH + Oxygen + H+ + (4R,5S)-4,5,6-Trihydroxy-2,3-dioxohexanoate <=> H2O + 2 NADP+|NADP|Nicotinamideadenine dinucleotide phosphate|beta-Nicotinamideadenine dinucleotide phosphate|TPN|Triphosphopyridinenucleotide| + Glyoxylate + Threonate

11536. R27489
   Oxalate + D-Glyceraldehyde <=> CO2 + Threonate

11537. R27623
   D-Gluconic acid + D-Glyceraldehyde <=> D-Ribose + Threonate

11538. R25391
   S-Adenosyl-L-methionine|S-Adenosylmethionine|AdoMet|SAM| + D-Ribose <=> S-Adenosyl-L-homocysteine|S-Adenosylhomocysteine| + L-Rhamnofuranose

11539. R63353
   Orthophosphate + dTDP-alpha-D-fucofuranose <=> dTTP + L-Rhamnofuranose

11540. R127518
   H2O + dTDP-alpha-D-fucofuranose <=> dTDP + L-Rhamnofuranose

11541. R133412
   L-Rhamnulose <=> L-Rhamnofuranose

11542. R44259
   Glycogen + dTDP <=> Polysaccharide + dTDP-glucose

11543. R42454
   UDP-glucose + Polysaccharide <=> UDP + Glucomannan

11544. R42527
   UDP-glucose + Glucomannan <=> UDP + Glucomannan longer by one mannose unit

11545. R42884
   ADP-glucose + Glucomannan <=> ADP + Glucomannan longer by one mannose unit

11546. R43594
   GDP-mannose + Glucomannan <=> GDP + Glucomannan longer by one mannose unit

11547. R44059
   CDP-glucose + Glucomannan <=> CDP + Glucomannan longer by one mannose unit

11548. R43884
   CDP + (-)-Medicocarpin <=> CDP-glucose + (+)-Medicarpin

11549. R23911
   S-Adenosyl-L-methionine|S-Adenosylmethionine|AdoMet|SAM| + 3,9-Dihydroxypterocarpan <=> S-Adenosyl-L-homocysteine|S-Adenosylhomocysteine| + H+ + (+)-Medicarpin

11550. R25744
   S-Adenosyl-L-homocysteine|S-Adenosylhomocysteine| + (+)-Medicarpin <=> S-Adenosyl-L-methionine|S-Adenosylmethionine|AdoMet|SAM| + 3,9-Dihydroxypterocarpan

11551. R22874
   S-Adenosyl-L-methionine|S-Adenosylmethionine|AdoMet|SAM| + Teicoplanin A2-3 <=> S-Adenosyl-L-homocysteine|S-Adenosylhomocysteine| + H+ + Teicoplanin A2-4

11552. R24264
   S-Adenosyl-L-homocysteine|S-Adenosylhomocysteine| + Teicoplanin A2-4 <=> S-Adenosyl-L-methionine|S-Adenosylmethionine|AdoMet|SAM| + Teicoplanin A2-3

11553. R11310
   NADH|DPNH|Reducednicotinamide adenine dinucleotide| + Oxygen + H+ + Teicoplanin A2-5 <=> H2O + NAD+|NAD|Nicotinamideadenine dinucleotide|DPN|Diphosphopyridinenucleotide|Nadide| + Formaldehyde + Teicoplanin A2-3

11554. R22875
   S-Adenosyl-L-methionine|S-Adenosylmethionine|AdoMet|SAM| + Teicoplanin A2-3 <=> S-Adenosyl-L-homocysteine|S-Adenosylhomocysteine| + H+ + Teicoplanin A2-5

11555. R24266
   S-Adenosyl-L-homocysteine|S-Adenosylhomocysteine| + Teicoplanin A2-5 <=> S-Adenosyl-L-methionine|S-Adenosylmethionine|AdoMet|SAM| + Teicoplanin A2-3

11556. R22877
   S-Adenosyl-L-methionine|S-Adenosylmethionine|AdoMet|SAM| + 4-Ethylphenol <=> S-Adenosyl-L-homocysteine|S-Adenosylhomocysteine| + H+ + 4-Propylphenol

11557. R22923
   S-Adenosyl-L-methionine|S-Adenosylmethionine|AdoMet|SAM| + 4-Propylphenol <=> S-Adenosyl-L-homocysteine|S-Adenosylhomocysteine| + H+ + 4-n-Butylphenol

11558. R11361
   NADH|DPNH|Reducednicotinamide adenine dinucleotide| + Oxygen + H+ + 4-Isopentylphenol <=> H2O + NAD+|NAD|Nicotinamideadenine dinucleotide|DPN|Diphosphopyridinenucleotide|Nadide| + Formaldehyde + 4-n-Butylphenol

11559. R13591
   NADPH + Oxygen + H+ + 4-n-Butylphenol <=> H2O + NADP+|NADP|Nicotinamideadenine dinucleotide phosphate|beta-Nicotinamideadenine dinucleotide phosphate|TPN|Triphosphopyridinenucleotide| + 4-n-Butylresorcinol

11560. R15784
   NADH|DPNH|Reducednicotinamide adenine dinucleotide| + Oxygen + H+ + 4-n-Butylphenol <=> H2O + NAD+|NAD|Nicotinamideadenine dinucleotide|DPN|Diphosphopyridinenucleotide|Nadide| + 4-n-Butylresorcinol

11561. R20838
   Oxygen + Tetrahydrobiopterin + 4-n-Butylphenol <=> 4a-Hydroxytetrahydrobiopterin + 4-n-Butylresorcinol

11562. R20770
   Oxygen + Tetrahydrobiopterin + 7-Hydroxyflavone <=> 7,4'-Dihydroxyflavone + 4a-Hydroxytetrahydrobiopterin

11563. R20771
   Oxygen + Tetrahydrobiopterin + Fluorobenzene <=> 4a-Hydroxytetrahydrobiopterin + 4-Fluorophenol

11564. R20772
   Oxygen + Tetrahydrobiopterin + 3-(3-Hydroxyphenyl)propanoic acid <=> 3,4-Dihydroxyphenylpropanoate + 4a-Hydroxytetrahydrobiopterin

11565. R20773
   Oxygen + Tetrahydrobiopterin + 3-Methylgalangin <=> 3-Methoxyapigenin + 4a-Hydroxytetrahydrobiopterin

11566. R20774
   Oxygen + Tetrahydrobiopterin + Tectochrysin <=> Genkwanin + 4a-Hydroxytetrahydrobiopterin

11567. R20775
   Oxygen + Tetrahydrobiopterin + 10-Deoxysarpagine <=> Sarpagine + 4a-Hydroxytetrahydrobiopterin

11568. R20776
   Oxygen + Tetrahydrobiopterin + 17-Methylmorphinan <=> Levorphanol + 4a-Hydroxytetrahydrobiopterin

11569. R20777
   Oxygen + Tetrahydrobiopterin + Deoxytubulosine <=> Tubulosine + 4a-Hydroxytetrahydrobiopterin

11570. R20778
   Oxygen + Tetrahydrobiopterin + Cyclo(L-Phe-L-Pro) <=> Maculosin + 4a-Hydroxytetrahydrobiopterin

11571. R20779
   Oxygen + Tetrahydrobiopterin + Cyanidin 3-O-(6-O-p-coumaroyl)glucoside <=> 4a-Hydroxytetrahydrobiopterin + Cyanidin 3-(6-p-caffeoyl)glucoside

11572. R20780
   Oxygen + Tetrahydrobiopterin + Apiforol <=> Luteoforol + 4a-Hydroxytetrahydrobiopterin

11573. R20781
   Oxygen + Tetrahydrobiopterin + Isoformononetin <=> Prunetin + 4a-Hydroxytetrahydrobiopterin

11574. R20782
   Oxygen + Tetrahydrobiopterin + Pelargonidin 3-O-glucoside <=> Chrysanthemin + 4a-Hydroxytetrahydrobiopterin

11575. R20783
   Oxygen + Tetrahydrobiopterin + 5-Hydroxyconiferaldehyde <=> 5-Hydroxyferulic acid methyl ester + 4a-Hydroxytetrahydrobiopterin

11576. R20784
   Oxygen + Tetrahydrobiopterin + p-Coumaroyl quinic acid <=> Chlorogenate + 4a-Hydroxytetrahydrobiopterin

11577. R20785
   Oxygen + Tetrahydrobiopterin + Kaempferol 3-O-glucoside <=> Quercetin 3-O-glucoside + 4a-Hydroxytetrahydrobiopterin

11578. R20786
   Oxygen + Tetrahydrobiopterin + Cinnamyl acetate <=> 4a-Hydroxytetrahydrobiopterin + Coumaryl acetate

11579. R20787
   Oxygen + Tetrahydrobiopterin + 1,3-Dimethyl-8-isoquinolinol <=> 1,3-Dimethyl-6,8-isoquinolinediol + 4a-Hydroxytetrahydrobiopterin

11580. R14449
   NADPH + Oxygen + H+ + 1,3-Dimethyl-8-isoquinolinol <=> H2O + NADP+|NADP|Nicotinamideadenine dinucleotide phosphate|beta-Nicotinamideadenine dinucleotide phosphate|TPN|Triphosphopyridinenucleotide| + 1,3-Dimethyl-6,8-isoquinolinediol

11581. R15656
   NADH|DPNH|Reducednicotinamide adenine dinucleotide| + Oxygen + H+ + 1,3-Dimethyl-8-isoquinolinol <=> H2O + NAD+|NAD|Nicotinamideadenine dinucleotide|DPN|Diphosphopyridinenucleotide|Nadide| + 1,3-Dimethyl-6,8-isoquinolinediol

11582. R6062
   NADH|DPNH|Reducednicotinamide adenine dinucleotide| + H+ + Ligustilide <=> NAD+|NAD|Nicotinamideadenine dinucleotide|DPN|Diphosphopyridinenucleotide|Nadide| + Senkyunolide

11583. R6534
   NADPH + H+ + Ligustilide <=> NADP+|NADP|Nicotinamideadenine dinucleotide phosphate|beta-Nicotinamideadenine dinucleotide phosphate|TPN|Triphosphopyridinenucleotide| + Senkyunolide

11584. R9534
   Oxygen + Senkyunolide <=> Hydrogen peroxide|H2O2|Oxydol| + Ligustilide

11585. R6063
   NAD+|NAD|Nicotinamideadenine dinucleotide|DPN|Diphosphopyridinenucleotide|Nadide| + Sedanonic acid lactone <=> NADH|DPNH|Reducednicotinamide adenine dinucleotide| + H+ + Ligustilide

11586. R6517
   NADP+|NADP|Nicotinamideadenine dinucleotide phosphate|beta-Nicotinamideadenine dinucleotide phosphate|TPN|Triphosphopyridinenucleotide| + Ligustilide <=> NADPH + H+ + Butylidenephthalide

11587. R9521
   Oxygen + Ligustilide <=> Hydrogen peroxide|H2O2|Oxydol| + Butylidenephthalide

11588. R13779
   NADPH + Oxygen + H+ + Butylidenephthalide <=> H2O + NADP+|NADP|Nicotinamideadenine dinucleotide phosphate|beta-Nicotinamideadenine dinucleotide phosphate|TPN|Triphosphopyridinenucleotide| + 3-Butylidene-7-hydroxyphthalide

11589. R1289
   NADPH + H+ + Melibiulose <=> NADP+|NADP|Nicotinamideadenine dinucleotide phosphate|beta-Nicotinamideadenine dinucleotide phosphate|TPN|Triphosphopyridinenucleotide| + Melibiitol

11590. R1429
   NADPH + H+ + Palatinose <=> NADP+|NADP|Nicotinamideadenine dinucleotide phosphate|beta-Nicotinamideadenine dinucleotide phosphate|TPN|Triphosphopyridinenucleotide| + Melibiitol

11591. R1519
   NADPH + H+ + Isomaltose <=> NADP+|NADP|Nicotinamideadenine dinucleotide phosphate|beta-Nicotinamideadenine dinucleotide phosphate|TPN|Triphosphopyridinenucleotide| + Melibiitol

11592. R10688
   Hydrogen peroxide|H2O2|Oxydol| + Melibiitol <=> 2 H2O + Melibiulose

11593. R42495
   UDP-glucose + Sorbose <=> UDP + Melibiulose

11594. R42770
   ADP + Melibiulose <=> ADP-glucose + Sorbose

11595. R10610
   Hydrogen peroxide|H2O2|Oxydol| + Sorbose <=> 2 H2O + 5-Dehydro-D-fructose

11596. R14266
   NADPH + Oxygen + H+ + L-Rhamnulose <=> H2O + NADP+|NADP|Nicotinamideadenine dinucleotide phosphate|beta-Nicotinamideadenine dinucleotide phosphate|TPN|Triphosphopyridinenucleotide| + Sorbose

11597. R16513
   NADH|DPNH|Reducednicotinamide adenine dinucleotide| + Oxygen + H+ + L-Rhamnulose <=> H2O + NAD+|NAD|Nicotinamideadenine dinucleotide|DPN|Diphosphopyridinenucleotide|Nadide| + Sorbose

11598. R21328
   Oxygen + 2 H+ + L-Rhamnulose <=> H2O + Sorbose

11599. R21960
   NADH|DPNH|Reducednicotinamide adenine dinucleotide| + H+ + Sorbose <=> H2O + NAD+|NAD|Nicotinamideadenine dinucleotide|DPN|Diphosphopyridinenucleotide|Nadide| + L-Rhamnulose

11600. R6064
   NADH|DPNH|Reducednicotinamide adenine dinucleotide| + H+ + Atractylenolide I <=> NAD+|NAD|Nicotinamideadenine dinucleotide|DPN|Diphosphopyridinenucleotide|Nadide| + Atractylenolide II

11601. R6529
   NADPH + H+ + Atractylenolide I <=> NADP+|NADP|Nicotinamideadenine dinucleotide phosphate|beta-Nicotinamideadenine dinucleotide phosphate|TPN|Triphosphopyridinenucleotide| + Atractylenolide II

11602. R9536
   Oxygen + Atractylenolide II <=> Hydrogen peroxide|H2O2|Oxydol| + Atractylenolide I

11603. R132856
   H2O + Atractylenolide I <=> Atractylenolide III

11604. R13834
   NADPH + Oxygen + H+ + Atractylenolide II <=> H2O + NADP+|NADP|Nicotinamideadenine dinucleotide phosphate|beta-Nicotinamideadenine dinucleotide phosphate|TPN|Triphosphopyridinenucleotide| + Atractylenolide III

11605. R16064
   NADH|DPNH|Reducednicotinamide adenine dinucleotide| + Oxygen + H+ + Atractylenolide II <=> H2O + NAD+|NAD|Nicotinamideadenine dinucleotide|DPN|Diphosphopyridinenucleotide|Nadide| + Atractylenolide III

11606. R6065
   NADH|DPNH|Reducednicotinamide adenine dinucleotide| + H+ + 5,6-Dihydroxyindole <=> NAD+|NAD|Nicotinamideadenine dinucleotide|DPN|Diphosphopyridinenucleotide|Nadide| + 2-Descarboxy-cyclo-dopa

11607. R6532
   NADPH + H+ + 5,6-Dihydroxyindole <=> NADP+|NADP|Nicotinamideadenine dinucleotide phosphate|beta-Nicotinamideadenine dinucleotide phosphate|TPN|Triphosphopyridinenucleotide| + 2-Descarboxy-cyclo-dopa

11608. R9532
   Oxygen + 2-Descarboxy-cyclo-dopa <=> Hydrogen peroxide|H2O2|Oxydol| + 5,6-Dihydroxyindole

11609. R8529
   H2O + Oxygen + Fumitremorgin B <=> Hydrogen peroxide|H2O2|Oxydol| + 3-Methyl-2-butenal + 12alpha,13alpha-Dihydroxyfumitremorgin C

11610. R7042
   H2O + NAD+|NAD|Nicotinamideadenine dinucleotide|DPN|Diphosphopyridinenucleotide|Nadide| + Fumitremorgin B <=> NADH|DPNH|Reducednicotinamide adenine dinucleotide| + H+ + 3-Methyl-2-butenal + 12alpha,13alpha-Dihydroxyfumitremorgin C

11611. R7602
   H2O + NADP+|NADP|Nicotinamideadenine dinucleotide phosphate|beta-Nicotinamideadenine dinucleotide phosphate|TPN|Triphosphopyridinenucleotide| + Fumitremorgin B <=> NADPH + H+ + 3-Methyl-2-butenal + 12alpha,13alpha-Dihydroxyfumitremorgin C

11612. R11549
   NADH|DPNH|Reducednicotinamide adenine dinucleotide| + Oxygen + H+ + Fumitremorgin B <=> H2O + NAD+|NAD|Nicotinamideadenine dinucleotide|DPN|Diphosphopyridinenucleotide|Nadide| + 3-Methyl-2-butenal + 12alpha,13alpha-Dihydroxyfumitremorgin C

11613. R129277
   H2O + Fumitremorgin B <=> Prenol + 12alpha,13alpha-Dihydroxyfumitremorgin C

11614. R17895
   2 NADPH + Oxygen + H+ + Imperatorin <=> H2O + 2 NADP+|NADP|Nicotinamideadenine dinucleotide phosphate|beta-Nicotinamideadenine dinucleotide phosphate|TPN|Triphosphopyridinenucleotide| + Xanthotoxol + Prenol

11615. R18078
   2 NADPH + Oxygen + H+ + Zinnimidine <=> H2O + 2 NADP+|NADP|Nicotinamideadenine dinucleotide phosphate|beta-Nicotinamideadenine dinucleotide phosphate|TPN|Triphosphopyridinenucleotide| + Prenol + Cichorine

11616. R18642
   2 NADPH + Oxygen + H+ + Isoimperatorin <=> H2O + 2 NADP+|NADP|Nicotinamideadenine dinucleotide phosphate|beta-Nicotinamideadenine dinucleotide phosphate|TPN|Triphosphopyridinenucleotide| + Bergaptol + Prenol

11617. R18684
   2 NADPH + Oxygen + H+ + Cnidilin <=> H2O + 2 NADP+|NADP|Nicotinamideadenine dinucleotide phosphate|beta-Nicotinamideadenine dinucleotide phosphate|TPN|Triphosphopyridinenucleotide| + Prenol + 5-Hydroxyxanthotoxin

11618. R28216
   CoA|CoenzymeA|CoA-SH| + Prenyl caffeate <=> Caffeoyl-CoA + Prenol

11619. R28499
   D-Glucose + Prenyl caffeate <=> Prenol + 1-Caffeoyl-beta-D-glucose

11620. R29661
   Methanol + Prenyl caffeate <=> Prenol + Methyl caffeate

11621. R29897
   (S)-Malate + Prenyl caffeate <=> Prenol + Phaseolic acid

11622. R31327
   Quinate + Prenyl caffeate <=> Chlorogenate + Prenol

11623. R31499
   Isocitrate + Prenyl caffeate <=> Prenol + 2-Caffeoylisocitrate

11624. R32569
   Shikimate + Prenyl caffeate <=> Prenol + 5-O-Caffeoylshikimic acid

11625. R34327
   D-Glucarate + Prenyl caffeate <=> Prenol + 2-O-Caffeoylglucarate

11626. R34374
   Chlorogenate + Prenyl caffeate <=> Prenol + Isochlorogenic acid b

11627. R34375
   Chlorogenate + Prenyl caffeate <=> Prenol + 1,3-Dicaffeoylquinic acid

11628. R35455
   3-(3,4-Dihydroxyphenyl)lactate + Prenyl caffeate <=> Prenol + Rosmarinate

11629. R35696
   Prenol + Delphinidin 3-glucoside 5-caffoyl-glucoside <=> Prenyl caffeate + Delphin

11630. R21216
   4a-Hydroxytetrahydrobiopterin + Delphin <=> Oxygen + Tetrahydrobiopterin + Cyanin

11631. R10553
   Hydrogen peroxide|H2O2|Oxydol| + Tetrahydrobiopterin <=> 2 H2O + 6-Lactoyl-5,6,7,8-tetrahydropterin

11632. R9198
   NAD+|NAD|Nicotinamideadenine dinucleotide|DPN|Diphosphopyridinenucleotide|Nadide| + 6-Lactoyl-5,6,7,8-tetrahydropterin <=> NADH|DPNH|Reducednicotinamide adenine dinucleotide| + H+ + Sepiapterin

11633. R6066
   NAD+|NAD|Nicotinamideadenine dinucleotide|DPN|Diphosphopyridinenucleotide|Nadide| + Cannabisin B <=> NADH|DPNH|Reducednicotinamide adenine dinucleotide| + H+ + Cannabisin A

11634. R6536
   NADP+|NADP|Nicotinamideadenine dinucleotide phosphate|beta-Nicotinamideadenine dinucleotide phosphate|TPN|Triphosphopyridinenucleotide| + Cannabisin B <=> NADPH + H+ + Cannabisin A

11635. R6069
   NADH|DPNH|Reducednicotinamide adenine dinucleotide| + H+ + 20alpha-Hydroxy-4-pregnen-3-one <=> NAD+|NAD|Nicotinamideadenine dinucleotide|DPN|Diphosphopyridinenucleotide|Nadide| + 5alpha-Pregnan-20alpha-ol-3-one

11636. R6540
   NADPH + H+ + 20alpha-Hydroxy-4-pregnen-3-one <=> NADP+|NADP|Nicotinamideadenine dinucleotide phosphate|beta-Nicotinamideadenine dinucleotide phosphate|TPN|Triphosphopyridinenucleotide| + 5alpha-Pregnan-20alpha-ol-3-one

11637. R9540
   Oxygen + 5alpha-Pregnan-20alpha-ol-3-one <=> Hydrogen peroxide|H2O2|Oxydol| + 20alpha-Hydroxy-4-pregnen-3-one

11638. R8530
   H2O + Oxygen + GDP-4-amino-4,6-dideoxy-alpha-D-mannose <=> Ammonia + Hydrogen peroxide|H2O2|Oxydol| + GDP-4-dehydro-6-deoxy-D-mannose

11639. R7043
   H2O + NAD+|NAD|Nicotinamideadenine dinucleotide|DPN|Diphosphopyridinenucleotide|Nadide| + GDP-4-amino-4,6-dideoxy-alpha-D-mannose <=> NADH|DPNH|Reducednicotinamide adenine dinucleotide| + Ammonia + H+ + GDP-4-dehydro-6-deoxy-D-mannose

11640. R7044
   H2O + NAD+|NAD|Nicotinamideadenine dinucleotide|DPN|Diphosphopyridinenucleotide|Nadide| + GDP-4-acetamido-4,6-dideoxy-alpha-D-mannose <=> NADH|DPNH|Reducednicotinamide adenine dinucleotide| + H+ + GDP-4-dehydro-6-deoxy-D-mannose + Acetamide

11641. R7603
   H2O + NADP+|NADP|Nicotinamideadenine dinucleotide phosphate|beta-Nicotinamideadenine dinucleotide phosphate|TPN|Triphosphopyridinenucleotide| + GDP-4-amino-4,6-dideoxy-alpha-D-mannose <=> NADPH + Ammonia + H+ + GDP-4-dehydro-6-deoxy-D-mannose

11642. R7604
   H2O + NADP+|NADP|Nicotinamideadenine dinucleotide phosphate|beta-Nicotinamideadenine dinucleotide phosphate|TPN|Triphosphopyridinenucleotide| + GDP-4-acetamido-4,6-dideoxy-alpha-D-mannose <=> NADPH + H+ + GDP-4-dehydro-6-deoxy-D-mannose + Acetamide

11643. R8532
   H2O + Oxygen + GDP-4-acetamido-4,6-dideoxy-alpha-D-mannose <=> Hydrogen peroxide|H2O2|Oxydol| + GDP-4-dehydro-6-deoxy-D-mannose + Acetamide

11644. R13970
   NADPH + Oxygen + H+ + GDP-4-dehydro-3,6-dideoxy-alpha-D-mannose <=> H2O + NADP+|NADP|Nicotinamideadenine dinucleotide phosphate|beta-Nicotinamideadenine dinucleotide phosphate|TPN|Triphosphopyridinenucleotide| + GDP-4-dehydro-6-deoxy-D-mannose

11645. R16202
   NADH|DPNH|Reducednicotinamide adenine dinucleotide| + Oxygen + H+ + GDP-4-dehydro-3,6-dideoxy-alpha-D-mannose <=> H2O + NAD+|NAD|Nicotinamideadenine dinucleotide|DPN|Diphosphopyridinenucleotide|Nadide| + GDP-4-dehydro-6-deoxy-D-mannose

11646. R20293
   Oxygen + 2 H+ + GDP-4-dehydro-3,6-dideoxy-alpha-D-mannose <=> H2O + GDP-4-dehydro-6-deoxy-D-mannose

11647. R21925
   NADH|DPNH|Reducednicotinamide adenine dinucleotide| + H+ + GDP-4-dehydro-6-deoxy-D-mannose <=> H2O + NAD+|NAD|Nicotinamideadenine dinucleotide|DPN|Diphosphopyridinenucleotide|Nadide| + GDP-4-dehydro-3,6-dideoxy-alpha-D-mannose

11648. R88402
   Guanosine + CDP-4-dehydro-3,6-dideoxy-D-glucose <=> Cytidine + GDP-4-dehydro-3,6-dideoxy-alpha-D-mannose

11649. R132587
   GDP-L-fucose <=> H2O + GDP-4-dehydro-3,6-dideoxy-alpha-D-mannose

11650. R133221
   GDP-4-amino-4,6-dideoxy-alpha-D-mannose <=> Ammonia + GDP-4-dehydro-3,6-dideoxy-alpha-D-mannose

11651. R8617
   H2O + Oxygen + Cytidine <=> Hydrogen peroxide|H2O2|Oxydol| + Cytosine + D-Arabinono-1,4-lactone

11652. R8531
   H2O + Oxygen + 7-[(3S)-(3-Amino-3-carboxypropyl)]wyosine in tRNA(Phe) <=> Hydrogen peroxide|H2O2|Oxydol| + Formaldehyde + 7-[(3S)-3-Amino-3-carboxypropyl]-4-demethylwyosine in tRNA(Phe)

11653. R11551
   NADH|DPNH|Reducednicotinamide adenine dinucleotide| + Oxygen + H+ + 7-[(3S)-(3-Amino-3-carboxypropyl)]wyosine in tRNA(Phe) <=> H2O + NAD+|NAD|Nicotinamideadenine dinucleotide|DPN|Diphosphopyridinenucleotide|Nadide| + Formaldehyde + 7-[(3S)-3-Amino-3-carboxypropyl]-4-demethylwyosine in tRNA(Phe)

11654. R23339
   S-Adenosyl-L-methionine|S-Adenosylmethionine|AdoMet|SAM| + 7-[(3S)-3-Amino-3-carboxypropyl]-4-demethylwyosine in tRNA(Phe) <=> S-Adenosyl-L-homocysteine|S-Adenosylhomocysteine| + H+ + 7-[(3S)-(3-Amino-3-carboxypropyl)]wyosine in tRNA(Phe)

11655. R13974
   NADPH + Oxygen + H+ + 7-[(3S)-(3-Amino-3-carboxypropyl)]wyosine in tRNA(Phe) <=> H2O + NADP+|NADP|Nicotinamideadenine dinucleotide phosphate|beta-Nicotinamideadenine dinucleotide phosphate|TPN|Triphosphopyridinenucleotide| + 7-(2-Hydroxy-3-amino-3-carboxypropyl)wyosine in tRNA(Phe)

11656. R16206
   NADH|DPNH|Reducednicotinamide adenine dinucleotide| + Oxygen + H+ + 7-[(3S)-(3-Amino-3-carboxypropyl)]wyosine in tRNA(Phe) <=> H2O + NAD+|NAD|Nicotinamideadenine dinucleotide|DPN|Diphosphopyridinenucleotide|Nadide| + 7-(2-Hydroxy-3-amino-3-carboxypropyl)wyosine in tRNA(Phe)

11657. R20295
   Oxygen + 2 H+ + 7-[(3S)-(3-Amino-3-carboxypropyl)]wyosine in tRNA(Phe) <=> H2O + 7-(2-Hydroxy-3-amino-3-carboxypropyl)wyosine in tRNA(Phe)

11658. R6070
   NAD+|NAD|Nicotinamideadenine dinucleotide|DPN|Diphosphopyridinenucleotide|Nadide| + 3-Vinylbacteriochlorophyllide a <=> NADH|DPNH|Reducednicotinamide adenine dinucleotide| + H+ + Chlorophyllide

11659. R6209
   NAD+|NAD|Nicotinamideadenine dinucleotide|DPN|Diphosphopyridinenucleotide|Nadide| + Chlorophyllide <=> NADH|DPNH|Reducednicotinamide adenine dinucleotide| + H+ + Protochlorophyllide

11660. R6186
   NAD+|NAD|Nicotinamideadenine dinucleotide|DPN|Diphosphopyridinenucleotide|Nadide| + Protochlorophyllide <=> NADH|DPNH|Reducednicotinamide adenine dinucleotide| + H+ + Divinylprotochlorophyllide

11661. R6071
   NAD+|NAD|Nicotinamideadenine dinucleotide|DPN|Diphosphopyridinenucleotide|Nadide| + 3-Hydroxyethylbacteriochlorophyllide a <=> NADH|DPNH|Reducednicotinamide adenine dinucleotide| + H+ + 3-Hydroxyethylchlorophyllide a